A KEGG organism pathway
Organism: Phyllostomus discolor (pale spear-nosed bat) (Eukaryotes > Animals > Mammals > Chiroptera) (part 5 of 14)
Projected from a reference pathway through KEGG orthologs, so not all of it need apply to this organism.

Reaction sequence 63:
1) C22970 <=> C22971. C22970 + H2O <=> C22971 + Hexadecanoic acid (R13398, EC 3.-.-.-). Catalysed by GPI inositol-deacylase: PGAP1 (114494343).
2) C22971 <=> C22963. C22971 + H2O <=> C22963 + Ethanolamine phosphate (R13399, EC 3.1.-.-). Catalysed by ethanolamine phosphate phosphodiesterase: MPPE1 (114506844).
3) C22963 <=> C22964. C22963 + H2O <=> C22964 + Unsaturated fatty acid (R13394, EC 3.1.1.-). Catalysed by post-GPI attachment to proteins factor 3: PGAP3 (114502948).
4) C22964 <=> C22965. C22964 + Stearoyl-CoA <=> C22965 + CoA (R13396, EC 2.3.1.-). Catalysed by post-GPI attachment to proteins factor 2: PGAP2 (114498419).

Reaction sequence 64:
1) 3-Phospho-D-glycerate <=> 3-Phosphonooxypyruvate. 3-Phospho-D-glycerate + NAD+ <=> 3-Phosphonooxypyruvate + NADH + H+ (R01513, EC 1.1.1.95). Catalysed by D-3-phosphoglycerate dehydrogenase / 2-oxoglutarate reductase: PHGDH (114488968).
2) 3-Phosphonooxypyruvate <=> O-Phospho-L-serine. O-Phospho-L-serine + 2-Oxoglutarate <=> 3-Phosphonooxypyruvate + L-Glutamate (R04173, EC 2.6.1.52). Catalysed by phosphoserine aminotransferase: 114505195.
3) O-Phospho-L-serine <=> L-Serine. O-Phospho-L-serine + H2O <=> L-Serine + Orthophosphate (R00582, EC 3.1.3.3). Catalysed by phosphoserine phosphatase: PSPH (114498396).

Reaction sequence 65:
1) L-Glutamate <=> 4-Aminobutanoate. L-Glutamate <=> 4-Aminobutanoate + CO2 (R00261, EC 4.1.1.15). Catalysed by glutamate decarboxylase: GAD2 (114492482), GAD1 (114494228).
2) 4-Aminobutanoate <=> Succinate semialdehyde. 4-Aminobutanoate + 2-Oxoglutarate <=> Succinate semialdehyde + L-Glutamate (R01648, EC 2.6.1.19). Catalysed by 4-aminobutyrate aminotransferase / (S)-3-amino-2-methylpropionate transaminase: 114498673.
3) Succinate semialdehyde <=> Succinate. Succinate semialdehyde + NAD+ + H2O <=> Succinate + NADH + H+ (R00713, EC 1.2.1.24). Catalysed by succinate-semialdehyde dehydrogenase: ALDH5A1 (114489427).

Reaction sequence 66:
1) Dimethylallyl diphosphate + Isopentenyl diphosphate <=> Geranyl diphosphate. Dimethylallyl diphosphate + Isopentenyl diphosphate <=> Diphosphate + Geranyl diphosphate (R01658, EC 2.5.1.1). Catalysed by farnesyl diphosphate synthase: FDPS (114488818); geranylgeranyl diphosphate synthase, type III: GGPS1 (114512297).
2) Geranyl diphosphate + Isopentenyl diphosphate <=> trans,trans-Farnesyl diphosphate. Geranyl diphosphate + Isopentenyl diphosphate <=> Diphosphate + trans,trans-Farnesyl diphosphate (R02003, EC 2.5.1.10). Catalysed by farnesyl diphosphate synthase: FDPS; geranylgeranyl diphosphate synthase, type III: GGPS1.
3) trans,trans-Farnesyl diphosphate + Isopentenyl diphosphate <=> Geranylgeranyl diphosphate. trans,trans-Farnesyl diphosphate + Isopentenyl diphosphate <=> Diphosphate + Geranylgeranyl diphosphate (R02061, EC 2.5.1.29). Catalysed by geranylgeranyl diphosphate synthase, type III: GGPS1.

Reaction sequence 67:
1) (Gal)2 (GlcA)1 (Xyl)1 (Ser)1 <=> (Gal)2 (GalNAc)1 (GlcA)1 (Xyl)1 (Ser)1. UDP-N-acetyl-D-galactosamine + G00157 <=> UDP + G00158 (R05929, EC 2.4.1.174). Catalysed by chondroitin sulfate N-acetylgalactosaminyltransferase 1/2: CSGALNACT2 (114497160), CSGALNACT1 (114508884).
2) (Gal)2 (GalNAc)1 (GlcA)1 (Xyl)1 (Ser)1 <=> (Gal)2 (GalNAc)1 (GlcA)2 (Xyl)1 (Ser)1. UDP-D-glucuronate + G00158 <=> UDP + G00159 (R05931, EC 2.4.1.226). Catalysed by chondroitin polymerizing factor: CHPF (114494176); chondroitin polymerizing factor 2: CHPF2 (114508107); chondroitin sulfate synthase: CHSY1 (114488646), CHSY3 (114510434).
3) (Gal)2 (GalNAc)1 (GlcA)2 (Xyl)1 (Ser)1 <=> (Gal)2 (GalNAc)2 (GlcA)2 (Xyl)1 (Ser)1. UDP-N-acetyl-D-galactosamine + G00159 <=> UDP + G00160 (R05932, EC 2.4.1.175). Catalysed by chondroitin polymerizing factor: CHPF; chondroitin sulfate synthase: CHSY1, CHSY3.

Reaction sequence 68:
1) (Gal)2 (GlcA)1 (Xyl)1 (Ser)1 <=> (Gal)2 (GlcA)1 (GlcNAc)1 (Xyl)1 (Ser)1. UDP-N-acetyl-D-glucosamine + G00157 <=> UDP + G00162 (R05930, EC 2.4.1.223). Catalysed by alpha-1,4-N-acetylglucosaminyltransferase EXTL2: EXTL2 (114488754); alpha-1,4-N-acetylglucosaminyltransferase EXTL3: EXTL3 (114502307).
2) (Gal)2 (GlcA)1 (GlcNAc)1 (Xyl)1 (Ser)1 <=> (Gal)2 (GlcA)2 (GlcNAc)1 (Xyl)1 (Ser)1. UDP-D-glucuronate + G00162 <=> UDP + G00163 (R05935, EC 2.4.1.225). Catalysed by glucuronyl/N-acetylglucosaminyl transferase EXT1: EXT1 (114514407); glucuronyl/N-acetylglucosaminyl transferase EXT2: EXT2 (114499874).
3) (Gal)2 (GlcA)2 (GlcNAc)1 (Xyl)1 (Ser)1 <=> (Gal)2 (GlcA)2 (GlcNAc)2 (Xyl)1 (Ser)1. UDP-N-acetyl-D-glucosamine + G00163 <=> UDP + G00164 (R05936, EC 2.4.1.224). Catalysed by alpha-1,4-N-acetylglucosaminyltransferase EXTL1: EXTL1 (114498143); alpha-1,4-N-acetylglucosaminyltransferase EXTL3: EXTL3.

Reaction sequence 69:
1) L-Arginine <=> Guanidinoacetate. L-Arginine + Glycine <=> L-Ornithine + Guanidinoacetate (R00565, EC 2.1.4.1). Catalysed by glycine amidinotransferase: GATM (114492374).
2) Guanidinoacetate <=> Creatine. S-Adenosyl-L-methionine + Guanidinoacetate <=> S-Adenosyl-L-homocysteine + Creatine (R01883, EC 2.1.1.2). Catalysed by guanidinoacetate N-methyltransferase: GAMT (114503029).
3) Creatine <=> Phosphocreatine. ATP + Creatine <=> ADP + Phosphocreatine (R01881, EC 2.7.3.2). Catalysed by creatine kinase: CKB (114492718), 114492839, CKMT2 (114505074); creatine kinase M-type: CKM (114511324).
4) Phosphocreatine <=> Creatinine. Phosphocreatine <=> Creatinine + Orthophosphate (R07420). Non-enzymatic.

Reaction sequence 70:
1) Cholic acid <=> Choloyl-CoA. ATP + Cholic acid + CoA <=> AMP + Diphosphate + Choloyl-CoA (R02794, EC 6.2.1.7). Catalysed by solute carrier family 27 (fatty acid transporter), member 5: SLC27A5 (114511678).
2) Choloyl-CoA <=> Taurocholate. Choloyl-CoA + Taurine <=> CoA + Taurocholate (R03720, EC 2.3.1.65). Catalysed by bile acid-CoA:amino acid N-acyltransferase: BAAT (114503289).
3) From the product of step 1: Choloyl-CoA <=> Glycocholate. Choloyl-CoA + Glycine <=> CoA + Glycocholate (R03718, EC 2.3.1.65). Catalysed by bile acid-CoA:amino acid N-acyltransferase: BAAT.

Reaction sequence 71:
1) L-Glutamate <=> L-Glutamyl 5-phosphate. ATP + L-Glutamate <=> ADP + L-Glutamyl 5-phosphate (R00239, EC 2.7.2.11). Catalysed by delta-1-pyrroline-5-carboxylate synthetase: ALDH18A1 (114496341).
2) L-Glutamyl 5-phosphate <=> L-Glutamate 5-semialdehyde. L-Glutamate 5-semialdehyde + Orthophosphate + NADP+ <=> L-Glutamyl 5-phosphate + NADPH + H+ (R03313, EC 1.2.1.41). Catalysed by delta-1-pyrroline-5-carboxylate synthetase: ALDH18A1.
3) L-Glutamate 5-semialdehyde <=> (S)-1-Pyrroline-5-carboxylate. L-Glutamate 5-semialdehyde <=> (S)-1-Pyrroline-5-carboxylate + H2O (R03314). Non-enzymatic.
4) (S)-1-Pyrroline-5-carboxylate <=> L-Proline. Reaction R01251 (PYCR1, PYCR2, PYCR3), as in step 3 of reaction sequence 62.

Reaction sequence 72:
1) Triacylglycerol <=> 1,2-Diacyl-sn-glycerol. Triacylglycerol + H2O <=> 1,2-Diacyl-sn-glycerol + Fatty acid (R02250, EC 3.1.1.3). Catalysed by bile salt-stimulated lipase: 114504721, CEL (114507253); patatin-like phospholipase domain-containing protein 3: PNPLA3 (114513948); pancreatic triacylglycerol lipase: PNLIP (114496511); pancreatic lipase-related protein 1: PNLIPRP1 (114496510); pancreatic lipase-related protein 2: 114497331; pancreatic lipase-related protein 3: PNLIPRP3 (114498065); patatin-like phospholipase domain-containing protein 2: PNPLA2 (114499336); hepatic triacylglycerol lipase: LIPC (114492619); endothelial lipase: LIPG (114506696).
2) 1,2-Diacyl-sn-glycerol <=> 1-Acylglycerol. 1,2-Diacyl-sn-glycerol + H2O <=> 1-Acylglycerol + Fatty acid (R02687, EC 3.1.1.3). Catalysed by bile salt-stimulated lipase: 114504721, CEL; patatin-like phospholipase domain-containing protein 3: PNPLA3; pancreatic triacylglycerol lipase: PNLIP; pancreatic lipase-related protein 1: PNLIPRP1; pancreatic lipase-related protein 2: 114497331; pancreatic lipase-related protein 3: PNLIPRP3; patatin-like phospholipase domain-containing protein 2: PNPLA2; hepatic triacylglycerol lipase: LIPC; endothelial lipase: LIPG.
3) 1-Acylglycerol <=> Glycerol. 1-Acylglycerol + H2O <=> Glycerol + Fatty acid (R01351, EC 3.1.1.23). Catalysed by acylglycerol lipase: MGLL (114506920); abhydrolase domain-containing protein 16A: ABHD16A (114494693).

Reaction sequence 73:
1) Propanoyl-CoA <=> (S)-Methylmalonyl-CoA. ATP + Propanoyl-CoA + HCO3- <=> ADP + Orthophosphate + (S)-Methylmalonyl-CoA (R01859, EC 6.4.1.3). Catalysed by propionyl-CoA carboxylase alpha subunit: PCCA (114508358); propionyl-CoA carboxylase beta subunit: PCCB (114501692).
2) (S)-Methylmalonyl-CoA <=> (R)-Methylmalonyl-CoA. (R)-Methylmalonyl-CoA <=> (S)-Methylmalonyl-CoA (R02765, EC 5.1.99.1). Catalysed by methylmalonyl-CoA/ethylmalonyl-CoA epimerase: MCEE (114488651).
3) (R)-Methylmalonyl-CoA <=> Succinyl-CoA (R00833, EC 5.4.99.2). Catalysed by methylmalonyl-CoA mutase: MMUT (114494047).

Reaction sequence 74:
1) alpha-D-Glucose <=> alpha-D-Glucose 6-phosphate. Reaction R01786 (HK1, HKDC1, HK2, HK3, GCK), as in step 1 of reaction sequence 8.
2) alpha-D-Glucose 6-phosphate <=> D-Glucose 1-phosphate. D-Glucose 1-phosphate <=> alpha-D-Glucose 6-phosphate (R00959, EC 5.4.2.2). Catalysed by phosphoglucomutase: PGM1 (114496494); phosphoglucomutase / phosphopentomutase: PGM2 (114491830).
3) D-Glucose 1-phosphate <=> UDP-glucose. UTP + D-Glucose 1-phosphate <=> Diphosphate + UDP-glucose (R00289, EC 2.7.7.9). Catalysed by UTP--glucose-1-phosphate uridylyltransferase: UGP2 (114498605).

Reaction sequence 75:
1) Choline <=> Betaine aldehyde. Choline + Acceptor <=> Betaine aldehyde + Reduced acceptor (R01025, EC 1.1.99.1). Catalysed by choline dehydrogenase: CHDH (114502007).
2) Betaine aldehyde <=> Betaine. Betaine aldehyde + NAD+ + H2O <=> Betaine + NADH + 2 H+ (R02565, EC 1.2.1.8). Catalysed by aldehyde dehydrogenase family 7 member A1: ALDH7A1. Alternatively: Betaine aldehyde + NADP+ + H2O <=> Betaine + NADPH + 2 H+ (R02566, EC 1.2.1.8). Catalysed by aldehyde dehydrogenase family 7 member A1: ALDH7A1.

Reaction sequence 76:
1) Lactosylceramide <=> GM3. CMP-N-acetylneuraminate + Lactosylceramide <=> CMP + GM3 (R05937, EC 2.4.3.9). Catalysed by lactosylceramide alpha-2,3-sialyltransferase (sialyltransferase 9): ST3GAL5 (114500089).
2) GM3 <=> GD3. CMP-N-acetylneuraminate + GM3 <=> CMP + GD3 (R05940, EC 2.4.3.8). Catalysed by alpha-N-acetylneuraminate alpha-2,8-sialyltransferase (sialyltransferase 8A): ST8SIA1 (114513284).
3) GD3 <=> GT3. CMP-N-acetylneuraminate + GD3 <=> CMP + GT3 (R05947, EC 2.4.3.8). Catalysed by alpha-N-acetyl-neuraminate alpha-2,8-sialyltransferase (sialyltransferase 8E): ST8SIA5 (114506755); alpha-N-acetylneuraminate alpha-2,8-sialyltransferase (sialyltransferase 8A): ST8SIA1.

Reaction sequence 77:
1) Choline <=> Choline phosphate. ATP + Choline <=> ADP + Choline phosphate (R01021, EC 2.7.1.32). Catalysed by choline/ethanolamine kinase: CHKA (114499784), CHKB (114513429).
2) Choline phosphate <=> CDP-choline. CTP + Choline phosphate <=> Diphosphate + CDP-choline (R01890, EC 2.7.7.15). Catalysed by choline-phosphate cytidylyltransferase: PCYT1A (114490076), PCYT1B (114505008).
3) CDP-choline <=> Phosphatidylcholine. CDP-choline + 1,2-Diacyl-sn-glycerol <=> CMP + Phosphatidylcholine (R01321, EC 2.7.8.2). Catalysed by diacylglycerol cholinephosphotransferase: CHPT1 (114512944); choline/ethanolamine phosphotransferase: CEPT1 (114489170).

Reaction sequence 78:
1) Phosphatidylethanolamine <=> Phosphatidyl-N-methylethanolamine. S-Adenosyl-L-methionine + Phosphatidylethanolamine <=> S-Adenosyl-L-homocysteine + Phosphatidyl-N-methylethanolamine (R02056, EC 2.1.1.17). Catalysed by phosphatidylethanolamine/phosphatidyl-N-methylethanolamine N-methyltransferase: PEMT (114515058).
2) Phosphatidyl-N-methylethanolamine <=> Phosphatidyl-N-dimethylethanolamine. S-Adenosyl-L-methionine + Phosphatidyl-N-methylethanolamine <=> S-Adenosyl-L-homocysteine + Phosphatidyl-N-dimethylethanolamine (R03424, EC 2.1.1.71). Catalysed by phosphatidylethanolamine/phosphatidyl-N-methylethanolamine N-methyltransferase: PEMT.
3) Phosphatidyl-N-dimethylethanolamine <=> Phosphatidylcholine. S-Adenosyl-L-methionine + Phosphatidyl-N-dimethylethanolamine <=> S-Adenosyl-L-homocysteine + Phosphatidylcholine (R01320, EC 2.1.1.71). Catalysed by phosphatidylethanolamine/phosphatidyl-N-methylethanolamine N-methyltransferase: PEMT.

Reaction sequence 79:
1) Ethanolamine <=> Ethanolamine phosphate. ATP + Ethanolamine <=> ADP + Ethanolamine phosphate (R01468, EC 2.7.1.82). Catalysed by ethanolamine kinase: ETNK2 (114512045), ETNK1 (114512661); choline/ethanolamine kinase: CHKA, CHKB.
2) Ethanolamine phosphate <=> CDP-ethanolamine. CTP + Ethanolamine phosphate <=> Diphosphate + CDP-ethanolamine (R02038, EC 2.7.7.14). Catalysed by ethanolamine-phosphate cytidylyltransferase: PCYT2 (114503052).
3) CDP-ethanolamine <=> Phosphatidylethanolamine. CDP-ethanolamine + 1,2-Diacyl-sn-glycerol <=> CMP + Phosphatidylethanolamine (R02057, EC 2.7.8.1). Catalysed by ethanolaminephosphotransferase: SELENOI (114500334); choline/ethanolamine phosphotransferase: CEPT1.

Reaction sequence 80 (genes listed for only part of it):
1) D-Glucose 1-phosphate <=> UDP-glucose. Reaction R00289 (UGP2), as in step 3 of reaction sequence 74.
2) UDP-glucose <=> Amylose. UDP-glucose + Amylose <=> UDP + Amylose (R00292, EC 2.4.1.11). Catalysed by glycogen synthase: GYS1 (114511006), GYS2 (114513100); glycogenin: GYG1 (114490812).
3) From the substrate of step 1: D-Glucose 1-phosphate <=> ADP-glucose. Reaction R00948. No gene is listed for this step.
4) ADP-glucose <=> Amylose. Reaction R02421. No gene is listed for this step.
5) Amylose <=> Starch (R02110, EC 2.4.1.18). Catalysed by 1,4-alpha-glucan branching enzyme: GBE1 (114490592).

Reaction sequence 81:
1) Betaine <=> N,N-Dimethylglycine. Betaine + L-Homocysteine <=> N,N-Dimethylglycine + L-Methionine (R02821, EC 2.1.1.5). Catalysed by betaine-homocysteine S-methyltransferase: BHMT (114510404).
2) N,N-Dimethylglycine <=> Sarcosine. N,N-Dimethylglycine + Tetrahydrofolate + Electron-transferring flavoprotein <=> Sarcosine + 5,10-Methylenetetrahydrofolate + Reduced electron-transferring flavoprotein (R01565, EC 1.5.8.4). Catalysed by dimethylglycine dehydrogenase: DMGDH (114508094).
3) Sarcosine <=> Glycine. Sarcosine + Tetrahydrofolate + Electron-transferring flavoprotein <=> Glycine + 5,10-Methylenetetrahydrofolate + Reduced electron-transferring flavoprotein (R00611, EC 1.5.8.3). Catalysed by sarcosine dehydrogenase: SARDH (114502600).

Reaction sequence 82:
1) D-Mannose <=> D-Mannose 6-phosphate. ATP + D-Mannose <=> ADP + D-Mannose 6-phosphate (R01326, EC 2.7.1.1). Catalysed by hexokinase: HK1, HKDC1, HK2, HK3.
2) D-Mannose 6-phosphate <=> D-Mannose 1-phosphate (R01818, EC 5.4.2.8). Catalysed by phosphomannomutase: PMM2 (114505228), PMM1 (114513206).
3) D-Mannose 1-phosphate <=> GDP-mannose. GTP + D-Mannose 1-phosphate <=> Diphosphate + GDP-mannose (R00885, EC 2.7.7.13). Catalysed by mannose-1-phosphate guanylyltransferase: GMPPA (114495491), GMPPB (114501421).

Reaction sequence 83 (genes listed for only part of it):
1) Putrescine <=> N-Acetylputrescine. Reaction R01156. No gene is listed for this step.
2) N-Acetylputrescine <=> N4-Acetylaminobutanal. N-Acetylputrescine + H2O + Oxygen <=> N4-Acetylaminobutanal + Ammonia + Hydrogen peroxide (R04025, EC 1.4.3.4). Catalysed by monoamine oxidase: 114504692, 114505317.
3) N4-Acetylaminobutanal <=> 4-Acetamidobutanoate. N4-Acetylaminobutanal + NAD+ + H2O <=> 4-Acetamidobutanoate + NADH + H+ (R05050, EC 1.2.1.3). Catalysed by aldehyde dehydrogenase (NAD+): ALDH1B1 (114499240), ALDH2 (114509749), ALDH16A1 (114511224), ALDH3A2 (114515124); aldehyde dehydrogenase family 9 member A1: ALDH9A1 (114512161); aldehyde dehydrogenase family 7 member A1: ALDH7A1.
4) 4-Acetamidobutanoate <=> 4-Aminobutanoate. Reaction R01987. No gene is listed for this step.

Reaction sequence 84:
1) L-Glutamate <=> gamma-L-Glutamyl-L-cysteine. ATP + L-Glutamate + L-Cysteine <=> ADP + Orthophosphate + gamma-L-Glutamyl-L-cysteine (R00894, EC 6.3.2.2). Catalysed by glutamate---cysteine ligase catalytic subunit: GCLC (114494312); glutamate---cysteine ligase regulatory subunit: GCLM (114497581).
2) gamma-L-Glutamyl-L-cysteine <=> Glutathione. ATP + gamma-L-Glutamyl-L-cysteine + Glycine <=> ADP + Orthophosphate + Glutathione (R00497, EC 6.3.2.3). Catalysed by glutathione synthase: GSS (114506989).

Reaction sequence 85:
1) 7-Dehydrocholesterol <=> Vitamin D3. 7-Dehydrocholesterol + hn <=> Vitamin D3 (R03311). Non-enzymatic.
2) Vitamin D3 <=> Calcidiol. Calcidiol + [Oxidized NADPH---hemoprotein reductase] + H2O <=> Vitamin D3 + [Reduced NADPH---hemoprotein reductase] + Oxygen (R03611, EC 1.14.14.24). Catalysed by vitamin D 25-hydroxylase: 114499905.
3) Calcidiol <=> Calcitriol. Calcidiol + 2 Reduced adrenal ferredoxin + 2 H+ + Oxygen <=> Calcitriol + Oxidized adrenal ferredoxin + H2O (R03610, EC 1.14.15.18). Catalysed by calcidiol 1-monooxygenase (25-hydroxyvitamin D3 1alpha-hydroxylase): 114513469.

Reaction sequence 86:
1) Sphingosine <=> Sphingosine 1-phosphate. Sphingosine + ATP <=> Sphingosine 1-phosphate + ADP (R01926, EC 2.7.1.91). Catalysed by sphingosine kinase: SPHK1 (114503018), SPHK2 (114511602).
2) Sphingosine 1-phosphate <=> Ethanolamine phosphate. Sphingosine 1-phosphate <=> Ethanolamine phosphate + Hexadecenal (R06516, EC 4.1.2.27). Catalysed by sphinganine-1-phosphate aldolase: SGPL1 (114497770).

Reaction sequence 87:
1) Lactosylceramide <=> Globotriaosylceramide. UDP-D-galactose + Lactosylceramide <=> UDP + Globotriaosylceramide (R05960, EC 2.4.1.228). Catalysed by lactosylceramide 4-alpha-galactosyltransferase: A4GALT (114513477).
2) Globotriaosylceramide <=> Globoside. UDP-N-acetyl-D-galactosamine + Globotriaosylceramide <=> UDP + Globoside (R05962, EC 2.4.1.79). Catalysed by galactosylgalactosylglucosylceramide beta-D-acetylgalactosaminyltransferase: B3GALNT1 (114491031).

Reaction sequence 88:
1) Lactosylceramide <=> Lc3Cer. UDP-N-acetyl-D-glucosamine + Lactosylceramide <=> UDP + Lc3Cer (R05971, EC 2.4.1.206). Catalysed by beta-1,3-N-acetylglucosaminyltransferase 5: B3GNT5 (114490514).
2) Lc3Cer <=> Lc4Cer. UDP-D-galactose + Lc3Cer <=> UDP + Lc4Cer (R06006, EC 2.4.1.86). Catalysed by beta-1,3-galactosyltransferase 5: B3GALT5 (114491076); beta-1,3-galactosyltransferase 1: B3GALT1 (114495125); beta-1,3-galactosyltransferase 2: B3GALT2 (114512343).

Reaction sequence 89:
1) Starch <=> D-Glucose 1-phosphate. Starch + Orthophosphate <=> Amylose + D-Glucose 1-phosphate (R02111, EC 2.4.1.1). Catalysed by glycogen phosphorylase: PYGL (114491539), PYGM (114500309); glycogen debranching enzyme: AGL (114488807).
2) D-Glucose 1-phosphate <=> D-Glucose 6-phosphate (R08639, EC 5.4.2.2). Catalysed by phosphoglucomutase: PGM1.

Reaction sequence 90:
1) Octanoyl-[acp] <=> [Glycine cleavage system H]-N6-octanoyl-L-lysine. Octanoyl-[acp] + Glycine cleavage system H <=> [Glycine cleavage system H]-N6-octanoyl-L-lysine + Acyl-carrier protein (R12428, EC 2.3.1.181). Catalysed by lipoyl(octanoyl) transferase 2: LIPT2 (114500356).
2) [Glycine cleavage system H]-N6-octanoyl-L-lysine <=> Dihydrolipoylprotein. [Glycine cleavage system H]-N6-octanoyl-L-lysine + [Fe-S] cluster scaffold protein carrying a [4Fe-4S]2+ cluster + 2 S-Adenosyl-L-methionine + 2 Reduced [2Fe-2S] ferredoxin + 8 H+ <=> Dihydrolipoylprotein + [Fe-S] cluster scaffold protein + 2 Hydrogen sulfide + 4 Fe2+ + 2 L-Methionine + 2 5'-Deoxyadenosine + 2 Oxidized [2Fe-2S] ferredoxin (R12424, EC 2.8.1.8). Catalysed by lipoyl synthase: LIAS (114491749).

Reaction sequence 91:
1) GDP-mannose <=> GDP-4-dehydro-6-deoxy-D-mannose. GDP-mannose <=> GDP-4-dehydro-6-deoxy-D-mannose + H2O (R00888, EC 4.2.1.47). Catalysed by GDPmannose 4,6-dehydratase: GMDS (114496320).
2) GDP-4-dehydro-6-deoxy-D-mannose <=> GDP-L-fucose. GDP-L-fucose + NADP+ <=> GDP-4-dehydro-6-deoxy-D-mannose + NADPH + H+ (R05692, EC 1.1.1.271). Catalysed by GDP-L-fucose synthase: GFUS (114514574).

Reaction sequence 92:
1) L-Fucose <=> L-Fucose 1-phosphate. ATP + L-Fucose <=> ADP + L-Fucose 1-phosphate (R03161, EC 2.7.1.52). Catalysed by fucokinase: FCSK (114515479).
2) L-Fucose 1-phosphate <=> GDP-L-fucose. GTP + L-Fucose 1-phosphate <=> Diphosphate + GDP-L-fucose (R01951, EC 2.7.7.30). Catalysed by fucose-1-phosphate guanylyltransferase: FPGT (114496619).

Reaction sequence 93 (genes listed for only part of it):
1) Cholesterol <=> 7alpha-Hydroxycholesterol. Cholesterol + Oxygen + [Reduced NADPH---hemoprotein reductase] <=> 7alpha-Hydroxycholesterol + [Oxidized NADPH---hemoprotein reductase] + H2O (R01463, EC 1.14.14.23). Catalysed by cholesterol 7alpha-monooxygenase: 114514767.
2) 7alpha-Hydroxycholesterol <=> 7alpha-Hydroxycholest-4-en-3-one. 7alpha-Hydroxycholesterol + NAD+ <=> 7alpha-Hydroxycholest-4-en-3-one + NADH + H+ (R04263, EC 1.1.1.181). Catalysed by cholest-5-ene-3beta,7alpha-diol 3beta-dehydrogenase: HSD3B7 (114496623).
3) 7alpha-Hydroxycholest-4-en-3-one <=> 4-Cholesten-7alpha,12alpha-diol-3-one. 7alpha-Hydroxycholest-4-en-3-one + [Reduced NADPH---hemoprotein reductase] + Oxygen <=> 4-Cholesten-7alpha,12alpha-diol-3-one + [Oxidized NADPH---hemoprotein reductase] + H2O (R04826, EC 1.14.14.139). Catalysed by sterol 12-alpha-hydroxylase: 114501955.
4) 4-Cholesten-7alpha,12alpha-diol-3-one <=> 7alpha,12alpha-Dihydroxy-5beta-cholestan-3-one. 7alpha,12alpha-Dihydroxy-5beta-cholestan-3-one + NADP+ <=> 4-Cholesten-7alpha,12alpha-diol-3-one + NADPH + H+ (R04823, EC 1.3.1.3). Catalysed by 3-oxo-5-beta-steroid 4-dehydrogenase: AKR1D1 (114507959).
5) 7alpha,12alpha-Dihydroxy-5beta-cholestan-3-one <=> 3alpha,7alpha,12alpha-Trihydroxy-5beta-cholestane. Reaction R04824 or R04825. No gene is listed for this step.
6) 3alpha,7alpha,12alpha-Trihydroxy-5beta-cholestane <=> 3alpha,7alpha,12alpha,26-Tetrahydroxy-5beta-cholestane. 3alpha,7alpha,12alpha-Trihydroxy-5beta-cholestane + Oxygen + 2 H+ + 2 Reduced adrenal ferredoxin <=> 3alpha,7alpha,12alpha,26-Tetrahydroxy-5beta-cholestane + H2O + 2 Oxidized adrenal ferredoxin (R04807, EC 1.14.15.15). Catalysed by cholestanetriol 26-monooxygenase: 114495561.
7) 3alpha,7alpha,12alpha,26-Tetrahydroxy-5beta-cholestane <=> 3alpha,7alpha,12alpha-Trihydroxy-5beta-cholestan-26-al (R08759, EC 1.14.15.15). Catalysed by cholestanetriol 26-monooxygenase: 114495561.
8) 3alpha,7alpha,12alpha-Trihydroxy-5beta-cholestan-26-al <=> 3alpha,7alpha,12alpha-Trihydroxy-5beta-cholestanoate. 3alpha,7alpha,12alpha-Trihydroxy-5beta-cholestan-26-al + Oxygen + 2 H+ + 2 Reduced adrenal ferredoxin <=> 3alpha,7alpha,12alpha-Trihydroxy-5beta-cholestanoate + H2O + 2 Oxidized adrenal ferredoxin (R08761, EC 1.14.15.15). Catalysed by cholestanetriol 26-monooxygenase: 114495561.
9) 3alpha,7alpha,12alpha-Trihydroxy-5beta-cholestanoate <=> (25R)-3alpha,7alpha,12alpha-Trihydroxy-5beta-cholestan-26-oyl-CoA. 3alpha,7alpha,12alpha-Trihydroxy-5beta-cholestanoate + ATP + CoA <=> (25R)-3alpha,7alpha,12alpha-Trihydroxy-5beta-cholestan-26-oyl-CoA + AMP + Diphosphate (R08733, EC 6.2.1.7). Catalysed by solute carrier family 27 (fatty acid transporter), member 5: SLC27A5.
10) (25R)-3alpha,7alpha,12alpha-Trihydroxy-5beta-cholestan-26-oyl-CoA <=> (25S)-3alpha,7alpha,12alpha-Trihydroxy-5beta-cholestan-26-oyl-CoA (R08734, EC 5.1.99.4). Catalysed by alpha-methylacyl-CoA racemase: AMACR (114508624).
11) (25S)-3alpha,7alpha,12alpha-Trihydroxy-5beta-cholestan-26-oyl-CoA <=> (24E)-3alpha,7alpha,12alpha-Trihydroxy-5beta-cholest-24-enoyl-CoA. Reaction R08735 (ACOX2), as in step 1 of reaction sequence 22.
12) (24E)-3alpha,7alpha,12alpha-Trihydroxy-5beta-cholest-24-enoyl-CoA <=> (24R,25R)-3alpha,7alpha,12alpha,24-Tetrahydroxy-5beta-cholestanoyl-CoA. Reaction R04813 (HSD17B4), as in step 2 of reaction sequence 22.
13) (24R,25R)-3alpha,7alpha,12alpha,24-Tetrahydroxy-5beta-cholestanoyl-CoA <=> 3alpha,7alpha,12alpha-Trihydroxy-5beta-24-oxocholestanoyl-CoA. Reaction R04812 (HSD17B4), as in step 3 of reaction sequence 22.
14) 3alpha,7alpha,12alpha-Trihydroxy-5beta-24-oxocholestanoyl-CoA <=> Choloyl-CoA. Reaction R03719 (SCP2), as in step 4 of reaction sequence 22.
15) Choloyl-CoA <=> Cholic acid. Choloyl-CoA + H2O <=> Cholic acid + CoA (R07296, EC 3.1.2.27). Catalysed by bile acid-CoA:amino acid N-acyltransferase: BAAT; acyl-CoA thioesterase 8: ACOT8 (114506673).
16) From the product of step 2: 7alpha-Hydroxycholest-4-en-3-one <=> 7alpha-Hydroxy-5beta-cholestan-3-one. 7alpha-Hydroxy-5beta-cholestan-3-one + NADP+ <=> 7alpha-Hydroxycholest-4-en-3-one + NADPH + H+ (R04817, EC 1.3.1.3). Catalysed by 3-oxo-5-beta-steroid 4-dehydrogenase: AKR1D1.
17) 7alpha-Hydroxy-5beta-cholestan-3-one <=> 3alpha,7alpha-Dihydroxy-5beta-cholestane. Reaction R04818 or R04819. No gene is listed for this step.
18) 3alpha,7alpha-Dihydroxy-5beta-cholestane <=> 3alpha,7alpha,26-Trihydroxy-5beta-cholestane. 3alpha,7alpha-Dihydroxy-5beta-cholestane + Oxygen + 2 H+ + 2 Reduced adrenal ferredoxin <=> 3alpha,7alpha,26-Trihydroxy-5beta-cholestane + H2O + 2 Oxidized adrenal ferredoxin (R04806, EC 1.14.15.15). Catalysed by cholestanetriol 26-monooxygenase: 114495561.
19) 3alpha,7alpha,26-Trihydroxy-5beta-cholestane <=> 3alpha,7alpha-Dihydroxy-5beta-cholestan-26-al (R08758, EC 1.14.15.15). Catalysed by cholestanetriol 26-monooxygenase: 114495561.
20) 3alpha,7alpha-Dihydroxy-5beta-cholestan-26-al <=> 3alpha,7alpha-Dihydroxy-5beta-cholestanate. 3alpha,7alpha-Dihydroxy-5beta-cholestan-26-al + Oxygen + 2 H+ + 2 Reduced adrenal ferredoxin <=> 3alpha,7alpha-Dihydroxy-5beta-cholestanate + H2O + 2 Oxidized adrenal ferredoxin (R08760, EC 1.14.15.15). Catalysed by cholestanetriol 26-monooxygenase: 114495561.
21) 3alpha,7alpha-Dihydroxy-5beta-cholestanate <=> (25R)-3alpha,7alpha-Dihydroxy-5beta-cholestanoyl-CoA. 3alpha,7alpha-Dihydroxy-5beta-cholestanate + ATP + CoA <=> (25R)-3alpha,7alpha-Dihydroxy-5beta-cholestanoyl-CoA + AMP + Diphosphate (R08738, EC 6.2.1.7). Catalysed by solute carrier family 27 (fatty acid transporter), member 5: SLC27A5.
22) (25R)-3alpha,7alpha-Dihydroxy-5beta-cholestanoyl-CoA <=> (25S)-3alpha,7alpha-Dihydroxy-5beta-cholestanoyl-CoA (R08739, EC 5.1.99.4). Catalysed by alpha-methylacyl-CoA racemase: AMACR.
23) (25S)-3alpha,7alpha-Dihydroxy-5beta-cholestanoyl-CoA <=> (24E)-3alpha,7alpha-Dihydroxy-5beta-cholest-24-enoyl-CoA. Reaction R08740 (ACOX2), as in step 5 of reaction sequence 22.
24) (24E)-3alpha,7alpha-Dihydroxy-5beta-cholest-24-enoyl-CoA <=> (24R,25R)-3alpha,7alpha,24-Trihydroxy-5beta-cholestanoyl-CoA. Reaction R04809 (HSD17B4), as in step 6 of reaction sequence 22.
25) (24R,25R)-3alpha,7alpha,24-Trihydroxy-5beta-cholestanoyl-CoA <=> 3alpha,7alpha-Dihydroxy-5beta-24-oxocholestanoyl-CoA. Reaction R04810 (HSD17B4), as in step 7 of reaction sequence 22.
26) 3alpha,7alpha-Dihydroxy-5beta-24-oxocholestanoyl-CoA <=> Chenodeoxycholoyl-CoA. Reaction R04811 (SCP2), as in step 8 of reaction sequence 22.
27) Chenodeoxycholoyl-CoA <=> Chenodeoxycholate. Chenodeoxycholate + CoA <=> Chenodeoxycholoyl-CoA + H2O (R03974, EC 3.1.2.27). Catalysed by bile acid-CoA:amino acid N-acyltransferase: BAAT; acyl-CoA thioesterase 8: ACOT8.

Reaction sequence 94 (genes listed for only part of it):
1) D-Ribulose 1,5-bisphosphate <=> 2-Phosphoglycolate + 3-Phospho-D-glycerate. Reaction R03140. No gene is listed for this step.
2) 2-Phosphoglycolate <=> Glycolate. 2-Phosphoglycolate + H2O <=> Glycolate + Orthophosphate (R01334, EC 3.1.3.18). Catalysed by phosphoglycolate phosphatase: PGP (114497973).
3) Glycolate + Oxygen <=> Glyoxylate + Hydrogen peroxide (R00475, EC 1.1.3.15). Catalysed by (S)-2-hydroxy-acid oxidase: HAO2 (114489053), HAO1 (114506650).
4) Hydrogen peroxide => Oxygen. 2 Hydrogen peroxide <=> Oxygen + 2 H2O (R00009, EC 1.11.1.6). Catalysed by catalase: CAT (114499361).
5) From the product of step 3: Glyoxylate + L-Glutamate <=> 2-Oxoglutarate + Glycine. Glycine + 2-Oxoglutarate <=> Glyoxylate + L-Glutamate (R00372, EC 2.6.1.44). Catalysed by alanine-glyoxylate transaminase / (R)-3-amino-2-methylpropionate-pyruvate transaminase: AGXT2 (114508826); alanine-glyoxylate transaminase / serine-glyoxylate transaminase / serine-pyruvate transaminase: AGXT (114494666).
- Alternative to step 5: Glyoxylate <=> Glycine. L-Alanine + Glyoxylate <=> Pyruvate + Glycine (R00369, EC 2.6.1.44). Catalysed by alanine-glyoxylate transaminase / (R)-3-amino-2-methylpropionate-pyruvate transaminase: AGXT2; alanine-glyoxylate transaminase / serine-glyoxylate transaminase / serine-pyruvate transaminase: AGXT.
6) Glycine <=> L-Serine. Reaction R00945 (SHMT2, SHMT1), as in step 1 of reaction sequence 39.
7) L-Serine + Glyoxylate <=> Hydroxypyruvate + Glycine (R00588, EC 2.6.1.45). Catalysed by alanine-glyoxylate transaminase / serine-glyoxylate transaminase / serine-pyruvate transaminase: AGXT.
8) Hydroxypyruvate <=> D-Glycerate. D-Glycerate + NAD+ <=> Hydroxypyruvate + NADH + H+ (R01388, EC 1.1.1.81). Catalysed by glyoxylate/hydroxypyruvate reductase: GRHPR (114500095). Alternatively: D-Glycerate + NADP+ <=> Hydroxypyruvate + NADPH + H+ (R01392, EC 1.1.1.79, 1.1.1.81). Catalysed by glyoxylate/hydroxypyruvate reductase: GRHPR.
9) D-Glycerate <=> 3-Phospho-D-glycerate. Reaction R01514. No gene is listed for this step.
10) From the product of step 7: Glycine <=> Ammonia. Reaction R01221 (GLDC, DLD, AMT, GCSH, 114492164), as in step 4 of reaction sequence 55.

Reaction sequence 95 (genes listed for only part of it):
1) GTP <=> Formamidopyrimidine nucleoside triphosphate. Reaction R00428 (GCH1), as in step 1 of reaction sequence 31.
2) Formamidopyrimidine nucleoside triphosphate <=> 2,5-Diaminopyrimidine nucleoside triphosphate. Reaction R05046 (GCH1), as in step 2 of reaction sequence 31.
3) 2,5-Diaminopyrimidine nucleoside triphosphate <=> 2,5-Diamino-6-(5'-triphosphoryl-3',4'-trihydroxy-2'-oxopentyl)-amino-4-oxopyrimidine. Reaction R05048 (GCH1), as in step 3 of reaction sequence 31.
4) 2,5-Diamino-6-(5'-triphosphoryl-3',4'-trihydroxy-2'-oxopentyl)-amino-4-oxopyrimidine <=> 7,8-Dihydroneopterin 3'-triphosphate. Reaction R04639 (GCH1), as in step 4 of reaction sequence 31.
5) 7,8-Dihydroneopterin 3'-triphosphate <=> Dihydroneopterin phosphate. Reaction R04638. No gene is listed for this step.
6) Dihydroneopterin phosphate <=> 7,8-Dihydroneopterin. Reaction R04621. No gene is listed for this step.
- Alternative to steps 5-6: 7,8-Dihydroneopterin 3'-triphosphate <=> 7,8-Dihydroneopterin. 7,8-Dihydroneopterin 3'-triphosphate + 3 H2O <=> 7,8-Dihydroneopterin + 3 Orthophosphate (R04620, EC 3.1.3.1). Catalysed by alkaline phosphatase: 114494138, ALPL (114497740).
7) 7,8-Dihydroneopterin <=> 6-(Hydroxymethyl)-7,8-dihydropterin. Reaction R03504. No gene is listed for this step.
8) 6-(Hydroxymethyl)-7,8-dihydropterin <=> 6-Hydroxymethyl-7,8-dihydropterin diphosphate. Reaction R03503. No gene is listed for this step.
9) From the product of step 7: 6-(Hydroxymethyl)-7,8-dihydropterin <=> Dihydropteroate. Reaction R03066. No gene is listed for this step.
10) From the product of step 8: 6-Hydroxymethyl-7,8-dihydropterin diphosphate <=> Dihydropteroate. Reaction R03067. No gene is listed for this step.

Name of this pathway: Metabolic pathways - Phyllostomus discolor (pale spear-nosed bat)
KEGG pathway pdic01100
